One subsystem of 1950508.0 (lanl/friendlyNets), a genome-scale metabolic model of Bacteroidales bacterium UBA3742: 3 reactions and 5 genes.
The model file names no subsystems; reactions are grouped by the subsystem or pathway that their identifiers have in BiGG, VMH, KEGG or MetaCyc, so a group may be only a fragment of its pathway.

1. Sedoheptulose 1,7-bisphosphate D-glyceraldehyde-3-phosphate-lyase, EC 4.1.2.-, 4.1.2.13
   Sedoheptulose 1,7-bisphosphate ⇌ D-Erythrose4-phosphate + Glycerone-phosphate  (cytosol)
   Genes: MDA3823259.1

2. D-Fructose 6-phosphate:D-glyceraldehyde-3-phosphate glycolaldehyde transferase, EC 2.2.1.1
   D-fructose-6-phosphate + Glyceraldehyde3-phosphate ⇌ D-Xylulose5-phosphate + D-Erythrose4-phosphate  (cytosol)
   Genes: MDA3824085.1 or MDA3821252.1 or MDA3823165.1

3. D-fructose-6-phosphate D-erythrose-4-phosphate-lyase (adding phosphate; acetyl-phosphate-forming), EC 4.1.2.22
   Phosphate + D-fructose-6-phosphate → H2O + Acetylphosphate + D-Erythrose4-phosphate  (cytosol)
   Genes: MDA3823457.1

Genes: MDA3823259.1, MDA3823457.1, MDA3824085.1, MDA3821252.1, MDA3823165.1

Subsystem: Carbon fixation in photosynthetic organisms